One subsystem of C2R02 (sirno/niche_expansion_data), a genome-scale metabolic model of an organism or community that the file does not name: 194 reactions and 19 genes (part 1 of 2).
The model file names no subsystems; reactions are grouped by the subsystem or pathway that their identifiers have in BiGG, VMH, KEGG or MetaCyc, so a group may be only a fragment of its pathway.

1. Acyl-(acyl carrier protein):phosphate acyltransferase (C12:0)
   Dodecanoyl-ACP (n-C12:0ACP) + H+ + Phosphate -> Acyl carrier protein + Dodecanoly-phosphate (n-C12:0)  (cytosol)
   Genes: SEED_fig_6666666_304726_peg_2495 or (SEED_fig_6666666_304726_peg_2495 and SEED_fig_6666666_304726_peg_2499)

2. Acyl-phosphate:glycerol-3-phosphate acyltransferase (C12:0)
   Dodecanoly-phosphate (n-C12:0) + Glycerol 3-phosphate -> 1-dodecanoyl-sn-glycerol 3-phosphate + H+ + Phosphate  (cytosol)
   Genes: SEED_fig_6666666_304726_peg_2031

3. 1-tetradecanoyl-sn-glycerol 3-phosphate O-acyltransferase (n-C12:0), EC 2.3.1.51
   1-dodecanoyl-sn-glycerol 3-phosphate + Dodecanoyl-ACP (n-C12:0ACP) -> Acyl carrier protein + 1,2-didodecanoyl-sn-glycerol 3-phosphate  (cytosol)
   Genes: SEED_fig_6666666_304726_peg_241

4. CDP-diacylglycerol synthetase (n-C12:0), EC 2.7.7.41
   CTP + H+ + 1,2-didodecanoyl-sn-glycerol 3-phosphate -> CDP-1,2-didodecanoylglycerol + Diphosphate  (cytosol)
   Genes: SEED_fig_6666666_304726_peg_3014

5. Phosphatidylglycerol synthase (n-C12:0), EC 2.7.8.5
   CDP-1,2-didodecanoylglycerol + Glycerol 3-phosphate -> CMP + H+ + Phosphatidylglycerophosphate (didodecanoyl, n-C12:0)  (cytosol)
   Genes: SEED_fig_6666666_304726_peg_3751

6. Phosphatidylglycerol phosphate phosphatase (n-C14:0), EC 3.1.3.27
   H2O + Phosphatidylglycerophosphate (didodecanoyl, n-C12:0) -> Phosphatidylglycerol (didodecanoyl, n-C12:0) + Phosphate  (cytosol)
   Genes: SEED_fig_6666666_304726_peg_4998 or SEED_fig_6666666_304726_peg_801

7. Phosphatidylserine syntase (n-C12:0), EC 2.7.8.8
   CDP-1,2-didodecanoylglycerol + L-Serine -> CMP + H+ + Phosphatidylserine (didodecanoyl, n-C12:0)  (cytosol)
   Genes: SEED_fig_6666666_304726_peg_2594

8. Phosphatidylserine decarboxylase (n-C12:0), EC 4.1.1.65
   H+ + Phosphatidylserine (didodecanoyl, n-C12:0) -> CO2 + Phosphatidylethanolamine (didodecanoyl, n-C12:0)  (cytosol)
   Genes: SEED_fig_6666666_304726_peg_2120

9. Phosphatidate phosphatase (n-C12:0)
   H2O + 1,2-didodecanoyl-sn-glycerol 3-phosphate -> 1,2-Diacyl-sn-glycerol (didodecanoyl, n-C12:0) + Phosphate  (cytosol)
   Genes: SEED_fig_6666666_304726_peg_801

10. Diacylglycerol kinase (n-C12:0)
   1,2-Diacyl-sn-glycerol (didodecanoyl, n-C12:0) + ATP -> ADP + H+ + 1,2-didodecanoyl-sn-glycerol 3-phosphate  (cytosol)
   Genes: SEED_fig_6666666_304726_peg_1135

11. Acylphosphatase (C12:0)
   Dodecanoly-phosphate (n-C12:0) + H2O -> Dodecanoate (n-C12:0) + 2 H+ + Phosphate  (cytosol)
   Genes: SEED_fig_6666666_304726_peg_4338

12. 2-acyl-glycerophospho-ethanolamine acyltransferase (n-C12:0)
   2-Acyl-sn-glycero-3-phosphoethanolamine (n-C12:0) + ATP + Dodecanoate (n-C12:0) -> AMP + Phosphatidylethanolamine (didodecanoyl, n-C12:0) + Diphosphate  (cytosol)
   Genes: SEED_fig_6666666_304726_peg_3044

13. 2-acyl-glycerophospho-glycerol acyltransferase (n-C12:0)
   2-Acyl-sn-glycero-3-phosphoglycerol (n-C12:0) + ATP + Dodecanoate (n-C12:0) -> AMP + Phosphatidylglycerol (didodecanoyl, n-C12:0) + Diphosphate  (cytosol)
   Genes: SEED_fig_6666666_304726_peg_3044

14. Acyl-(acyl carrier protein):phosphate acyltransferase (C14:0)
   H+ + Myristoyl-ACP (n-C14:0ACP) + Phosphate -> Acyl carrier protein + Tetradecanoyl-phosphate (n-C14:0)  (cytosol)
   Genes: SEED_fig_6666666_304726_peg_2495 or (SEED_fig_6666666_304726_peg_2495 and SEED_fig_6666666_304726_peg_2499)

15. Acyl-phosphate:glycerol-3-phosphate acyltransferase (C14:0)
   Glycerol 3-phosphate + Tetradecanoyl-phosphate (n-C14:0) -> 1-tetradecanoyl-sn-glycerol 3-phosphate + H+ + Phosphate  (cytosol)
   Genes: SEED_fig_6666666_304726_peg_2031

16. 1-tetradecanoyl-sn-glycerol 3-phosphate O-acyltransferase (n-C14:0), EC 2.3.1.51
   1-tetradecanoyl-sn-glycerol 3-phosphate + Myristoyl-ACP (n-C14:0ACP) -> Acyl carrier protein + 1,2-ditetradecanoyl-sn-glycerol 3-phosphate  (cytosol)
   Genes: SEED_fig_6666666_304726_peg_241

17. CDP-diacylglycerol synthetase (n-C14:0), EC 2.7.7.41
   CTP + H+ + 1,2-ditetradecanoyl-sn-glycerol 3-phosphate -> CDP-1,2-ditetradecanoylglycerol + Diphosphate  (cytosol)
   Genes: SEED_fig_6666666_304726_peg_3014

18. Phosphatidylglycerol synthase (n-C14:0)
   CDP-1,2-ditetradecanoylglycerol + Glycerol 3-phosphate -> CMP + H+ + Phosphatidylglycerophosphate (ditetradecanoyl, n-C14:0)  (cytosol)
   Genes: SEED_fig_6666666_304726_peg_3751

19. Phosphatidylglycerol phosphate phosphatase (n-C14:0)
   H2O + Phosphatidylglycerophosphate (ditetradecanoyl, n-C14:0) -> Phosphatidylglycerol (ditetradecanoyl, n-C14:0) + Phosphate  (cytosol)
   Genes: SEED_fig_6666666_304726_peg_4998 or SEED_fig_6666666_304726_peg_801

20. Phosphatidylserine syntase (n-C14:0)
   CDP-1,2-ditetradecanoylglycerol + L-Serine -> CMP + H+ + Phosphatidylserine (ditetradecanoyl, n-C14:0)  (cytosol)
   Genes: SEED_fig_6666666_304726_peg_2594

21. Phosphatidylserine decarboxylase (n-C14:0)
   H+ + Phosphatidylserine (ditetradecanoyl, n-C14:0) -> CO2 + Phosphatidylethanolamine (ditetradecanoyl, n-C14:0)  (cytosol)
   Genes: SEED_fig_6666666_304726_peg_2120

22. Phosphatidate phosphatase (n-C14:0)
   H2O + 1,2-ditetradecanoyl-sn-glycerol 3-phosphate -> 1,2-Diacyl-sn-glycerol (ditetradecanoyl, n-C14:0) + Phosphate  (cytosol)
   Genes: SEED_fig_6666666_304726_peg_801

23. Diacylglycerol kinase (n-C14:0)
   1,2-Diacyl-sn-glycerol (ditetradecanoyl, n-C14:0) + ATP -> ADP + H+ + 1,2-ditetradecanoyl-sn-glycerol 3-phosphate  (cytosol)
   Genes: SEED_fig_6666666_304726_peg_1135

24. Acylphosphatase (C14:0)
   H2O + Tetradecanoyl-phosphate (n-C14:0) -> 2 H+ + Phosphate + Tetradecanoate (n-C14:0)  (cytosol)
   Genes: SEED_fig_6666666_304726_peg_4338

25. 2-acyl-glycerophospho-ethanolamine acyltransferase (n-C14:0)
   2-Acyl-sn-glycero-3-phosphoethanolamine (n-C14:0) + ATP + Tetradecanoate (n-C14:0) -> AMP + Phosphatidylethanolamine (ditetradecanoyl, n-C14:0) + Diphosphate  (cytosol)
   Genes: SEED_fig_6666666_304726_peg_3044

26. 2-acyl-glycerophospho-glycerol acyltransferase (n-C14:0)
   2-Acyl-sn-glycero-3-phosphoglycerol (n-C14:0) + ATP + Tetradecanoate (n-C14:0) -> AMP + Phosphatidylglycerol (ditetradecanoyl, n-C14:0) + Diphosphate  (cytosol)
   Genes: SEED_fig_6666666_304726_peg_3044

27. Acyl-(acyl carrier protein):phosphate acyltransferase (C14:1)
   H+ + Phosphate + Cis-tetradec-7-enoyl-[acyl-carrier protein] (n-C14:1) -> Acyl carrier protein + Tetradecanoyl-phosphate (n-C14:1)  (cytosol)
   Genes: SEED_fig_6666666_304726_peg_2495 or (SEED_fig_6666666_304726_peg_2495 and SEED_fig_6666666_304726_peg_2499)

28. Acyl-phosphate:glycerol-3-phosphate acyltransferase (C14:1)
   Glycerol 3-phosphate + Tetradecanoyl-phosphate (n-C14:1) -> 1-tetradec-7-enoyl-sn-glycerol 3-phosphate + H+ + Phosphate  (cytosol)
   Genes: SEED_fig_6666666_304726_peg_2031

29. 1-tetradec-7-enoyl-sn-glycerol 3-phosphate O-acyltransferase (n-C14:1), EC 2.3.1.51
   1-tetradec-7-enoyl-sn-glycerol 3-phosphate + Cis-tetradec-7-enoyl-[acyl-carrier protein] (n-C14:1) -> Acyl carrier protein + 1,2-ditetradec-7-enoyl-sn-glycerol 3-phosphate  (cytosol)
   Genes: SEED_fig_6666666_304726_peg_241

30. CDP-diacylglycerol synthetase (n-C14:1), EC 2.7.7.41
   CTP + H+ + 1,2-ditetradec-7-enoyl-sn-glycerol 3-phosphate -> CDP-1,2-ditetradec-7-enoylglycerol + Diphosphate  (cytosol)
   Genes: SEED_fig_6666666_304726_peg_3014

31. Phosphatidylglycerol synthase (n-C14:1)
   CDP-1,2-ditetradec-7-enoylglycerol + Glycerol 3-phosphate -> CMP + H+ + Phosphatidylglycerophosphate (ditetradec-7-enoyl, n-C14:1)  (cytosol)
   Genes: SEED_fig_6666666_304726_peg_3751

32. Phosphatidylglycerol phosphate phosphatase (n-C14:1)
   H2O + Phosphatidylglycerophosphate (ditetradec-7-enoyl, n-C14:1) -> Phosphatidylglycerol (ditetradec-7-enoyl, n-C14:1) + Phosphate  (cytosol)
   Genes: SEED_fig_6666666_304726_peg_4998 or SEED_fig_6666666_304726_peg_801

33. Phosphatidylserine syntase (n-C14:1)
   CDP-1,2-ditetradec-7-enoylglycerol + L-Serine -> CMP + H+ + Phosphatidylserine (ditetradec-7-enoyl, n-C14:1)  (cytosol)
   Genes: SEED_fig_6666666_304726_peg_2594

34. Phosphatidylserine decarboxylase (n-C14:1)
   H+ + Phosphatidylserine (ditetradec-7-enoyl, n-C14:1) -> CO2 + Phosphatidylethanolamine (ditetradec-7-enoyl, n-C14:1)  (cytosol)
   Genes: SEED_fig_6666666_304726_peg_2120

35. Phosphatidate phosphatase (n-C14:1)
   H2O + 1,2-ditetradec-7-enoyl-sn-glycerol 3-phosphate -> 1,2-Diacyl-sn-glycerol (ditetradec-7-enoyl, n-C14:1) + Phosphate  (cytosol)
   Genes: SEED_fig_6666666_304726_peg_801

36. Diacylglycerol kinase (n-C14:1)
   1,2-Diacyl-sn-glycerol (ditetradec-7-enoyl, n-C14:1) + ATP -> ADP + H+ + 1,2-ditetradec-7-enoyl-sn-glycerol 3-phosphate  (cytosol)
   Genes: SEED_fig_6666666_304726_peg_1135

37. Acylphosphatase (C14:1)
   H2O + Tetradecanoyl-phosphate (n-C14:1) -> 2 H+ + Phosphate + Tetradecenoate (n-C14:1)  (cytosol)
   Genes: SEED_fig_6666666_304726_peg_4338

38. 2-acyl-glycerophospho-ethanolamine acyltransferase (n-C14:1)
   2-Acyl-sn-glycero-3-phosphoethanolamine (n-C14:1) + ATP + Tetradecenoate (n-C14:1) -> AMP + Phosphatidylethanolamine (ditetradec-7-enoyl, n-C14:1) + Diphosphate  (cytosol)
   Genes: SEED_fig_6666666_304726_peg_3044

39. 2-acyl-glycerophospho-glycerol acyltransferase (n-C14:1)
   2-Acyl-sn-glycero-3-phosphoglycerol (n-C14:1) + ATP + Tetradecenoate (n-C14:1) -> AMP + Phosphatidylglycerol (ditetradec-7-enoyl, n-C14:1) + Diphosphate  (cytosol)
   Genes: SEED_fig_6666666_304726_peg_3044

40. Acyl-(acyl carrier protein):phosphate acyltransferase (C16:0)
   H+ + Palmitoyl-ACP (n-C16:0ACP) + Phosphate -> Acyl carrier protein + Hexadecanoyl-phosphate (n-C16:0)  (cytosol)
   Genes: SEED_fig_6666666_304726_peg_2495 or (SEED_fig_6666666_304726_peg_2495 and SEED_fig_6666666_304726_peg_2499)

41. Acyl-phosphate:glycerol-3-phosphate acyltransferase (C16:0)
   Glycerol 3-phosphate + Hexadecanoyl-phosphate (n-C16:0) -> 1-hexadecanoyl-sn-glycerol 3-phosphate + H+ + Phosphate  (cytosol)
   Genes: SEED_fig_6666666_304726_peg_2031

42. 1-hexadecanoyl-sn-glycerol 3-phosphate O-acyltransferase (n-C16:0), EC 2.3.1.51
   1-hexadecanoyl-sn-glycerol 3-phosphate + Palmitoyl-ACP (n-C16:0ACP) -> Acyl carrier protein + 1,2-dihexadecanoyl-sn-glycerol 3-phosphate  (cytosol)
   Genes: SEED_fig_6666666_304726_peg_241

43. CDP-diacylglycerol synthetase (n-C16:0), EC 2.7.7.41
   CTP + H+ + 1,2-dihexadecanoyl-sn-glycerol 3-phosphate -> CDP-1,2-dihexadecanoylglycerol + Diphosphate  (cytosol)
   Genes: SEED_fig_6666666_304726_peg_3014

44. Phosphatidylglycerol synthase (n-C16:0), EC 2.7.8.5
   CDP-1,2-dihexadecanoylglycerol + Glycerol 3-phosphate -> CMP + H+ + Phosphatidylglycerophosphate (dihexadecanoyl, n-C16:0)  (cytosol)
   Genes: SEED_fig_6666666_304726_peg_3751

45. Phosphatidylglycerol phosphate phosphatase (n-C16:0), EC 3.1.3.27
   H2O + Phosphatidylglycerophosphate (dihexadecanoyl, n-C16:0) -> Phosphatidylglycerol (dihexadecanoyl, n-C16:0) + Phosphate  (cytosol)
   Genes: SEED_fig_6666666_304726_peg_4998 or SEED_fig_6666666_304726_peg_801

46. Phosphatidylserine syntase (n-C16:0), EC 2.7.8.8
   CDP-1,2-dihexadecanoylglycerol + L-Serine -> CMP + H+ + Phosphatidylserine (dihexadecanoyl, n-C16:0)  (cytosol)
   Genes: SEED_fig_6666666_304726_peg_2594

47. Phosphatidylserine decarboxylase (n-C16:0), EC 4.1.1.65
   H+ + Phosphatidylserine (dihexadecanoyl, n-C16:0) -> CO2 + Phosphatidylethanolamine (dihexadecanoyl, n-C16:0)  (cytosol)
   Genes: SEED_fig_6666666_304726_peg_2120

48. Phosphatidate phosphatase (n-C16:0), EC 3.1.3.4
   H2O + 1,2-dihexadecanoyl-sn-glycerol 3-phosphate -> 1,2-Diacyl-sn-glycerol (dihexadecanoyl, n-C16:0) + Phosphate  (cytosol)
   Genes: SEED_fig_6666666_304726_peg_801

49. Diacylglycerol kinase (n-C16:0), EC 2.7.1.107
   1,2-Diacyl-sn-glycerol (dihexadecanoyl, n-C16:0) + ATP -> ADP + H+ + 1,2-dihexadecanoyl-sn-glycerol 3-phosphate  (cytosol)
   Genes: SEED_fig_6666666_304726_peg_1135

50. Acylphosphatase (C16:0)
   H2O + Hexadecanoyl-phosphate (n-C16:0) -> 2 H+ + Hexadecanoate (n-C16:0) + Phosphate  (cytosol)
   Genes: SEED_fig_6666666_304726_peg_4338

51. 2-acyl-glycerophospho-ethanolamine acyltransferase (n-C16:0), EC 2.3.1.40
   2-Acyl-sn-glycero-3-phosphoethanolamine (n-C16:0) + ATP + Hexadecanoate (n-C16:0) -> AMP + Phosphatidylethanolamine (dihexadecanoyl, n-C16:0) + Diphosphate  (cytosol)
   Genes: SEED_fig_6666666_304726_peg_3044

52. 2-acyl-glycerophospho-glycerol acyltransferase (n-C16:0)
   2-Acyl-sn-glycero-3-phosphoglycerol (n-C16:0) + ATP + Hexadecanoate (n-C16:0) -> AMP + Phosphatidylglycerol (dihexadecanoyl, n-C16:0) + Diphosphate  (cytosol)
   Genes: SEED_fig_6666666_304726_peg_3044

53. Acyl-(acyl carrier protein):phosphate acyltransferase (C16:1)
   H+ + Cis-hexadec-9-enoyl-[acyl-carrier protein] (n-C16:1) + Phosphate -> Acyl carrier protein + Hexadecanoyl-phosphate (n-C16:1)  (cytosol)
   Genes: SEED_fig_6666666_304726_peg_2495 or (SEED_fig_6666666_304726_peg_2495 and SEED_fig_6666666_304726_peg_2499)

54. Acyl-phosphate:glycerol-3-phosphate acyltransferase (C16:1)
   Glycerol 3-phosphate + Hexadecanoyl-phosphate (n-C16:1) -> 1-hexadec-9-enoyl-sn-glycerol 3-phosphate + H+ + Phosphate  (cytosol)
   Genes: SEED_fig_6666666_304726_peg_2031

55. 1-hexadec-7-enoyl-sn-glycerol 3-phosphate O-acyltransferase (n-C16:1), EC 2.3.1.51
   1-hexadec-9-enoyl-sn-glycerol 3-phosphate + Cis-hexadec-9-enoyl-[acyl-carrier protein] (n-C16:1) -> Acyl carrier protein + 1,2-dihexadec-9-enoyl-sn-glycerol 3-phosphate  (cytosol)
   Genes: SEED_fig_6666666_304726_peg_241

56. CDP-diacylglycerol synthetase (n-C16:1), EC 2.7.7.41
   CTP + H+ + 1,2-dihexadec-9-enoyl-sn-glycerol 3-phosphate -> CDP-1,2-dihexadec-9-enoylglycerol + Diphosphate  (cytosol)
   Genes: SEED_fig_6666666_304726_peg_3014

57. Phosphatidylglycerol synthase (n-C16:1), EC 2.7.8.5
   CDP-1,2-dihexadec-9-enoylglycerol + Glycerol 3-phosphate -> CMP + H+ + Phosphatidylglycerophosphate (dihexadec-9-enoyl, n-C16:1)  (cytosol)
   Genes: SEED_fig_6666666_304726_peg_3751

58. Phosphatidylglycerol phosphate phosphatase (n-C16:1), EC 3.1.3.27
   H2O + Phosphatidylglycerophosphate (dihexadec-9-enoyl, n-C16:1) -> Phosphatidylglycerol (dihexadec-9-enoyl, n-C16:1) + Phosphate  (cytosol)
   Genes: SEED_fig_6666666_304726_peg_4998 or SEED_fig_6666666_304726_peg_801

59. Phosphatidylserine syntase (n-C16:1), EC 2.7.8.8
   CDP-1,2-dihexadec-9-enoylglycerol + L-Serine -> CMP + H+ + Phosphatidylserine (dihexadec-9-enoyl, n-C16:1)  (cytosol)
   Genes: SEED_fig_6666666_304726_peg_2594

60. Phosphatidylserine decarboxylase (n-C16:1), EC 4.1.1.65
   H+ + Phosphatidylserine (dihexadec-9-enoyl, n-C16:1) -> CO2 + Phosphatidylethanolamine (dihexadec-9enoyl, n-C16:1)  (cytosol)
   Genes: SEED_fig_6666666_304726_peg_2120

61. Phosphatidate phosphatase (n-C16:1)
   H2O + 1,2-dihexadec-9-enoyl-sn-glycerol 3-phosphate -> 1,2-Diacyl-sn-glycerol (dihexadec-9-enoyl, n-C16:1) + Phosphate  (cytosol)
   Genes: SEED_fig_6666666_304726_peg_801

62. Diacylglycerol kinase (n-C16:1)
   1,2-Diacyl-sn-glycerol (dihexadec-9-enoyl, n-C16:1) + ATP -> ADP + H+ + 1,2-dihexadec-9-enoyl-sn-glycerol 3-phosphate  (cytosol)
   Genes: SEED_fig_6666666_304726_peg_1135

63. Acylphosphatase (C16:1)
   H2O + Hexadecanoyl-phosphate (n-C16:1) -> 2 H+ + Hexadecenoate (n-C16:1) + Phosphate  (cytosol)
   Genes: SEED_fig_6666666_304726_peg_4338

64. 2-acyl-glycerophospho-ethanolamine acyltransferase (n-C16:1)
   2-Acyl-sn-glycero-3-phosphoethanolamine (n-C16:1) + ATP + Hexadecenoate (n-C16:1) -> AMP + Phosphatidylethanolamine (dihexadec-9enoyl, n-C16:1) + Diphosphate  (cytosol)
   Genes: SEED_fig_6666666_304726_peg_3044

65. 2-acyl-glycerophospho-glycerol acyltransferase (n-C16:1)
   2-Acyl-sn-glycero-3-phosphoglycerol (n-C16:1) + ATP + Hexadecenoate (n-C16:1) -> AMP + Phosphatidylglycerol (dihexadec-9-enoyl, n-C16:1) + Diphosphate  (cytosol)
   Genes: SEED_fig_6666666_304726_peg_3044

66. Acyl-(acyl carrier protein):phosphate acyltransferase (C18:0)
   H+ + Octadecanoyl-ACP (n-C18:0ACP) + Phosphate -> Acyl carrier protein + Octadecanoyl-phosphate (n-C18:0)  (cytosol)
   Genes: SEED_fig_6666666_304726_peg_2495 or (SEED_fig_6666666_304726_peg_2495 and SEED_fig_6666666_304726_peg_2499)

67. Acyl-phosphate:glycerol-3-phosphate acyltransferase (C18:0)
   Glycerol 3-phosphate + Octadecanoyl-phosphate (n-C18:0) -> 1-octadecanoyl-sn-glycerol 3-phosphate + H+ + Phosphate  (cytosol)
   Genes: SEED_fig_6666666_304726_peg_2031

68. 1-octadecanoyl-sn-glycerol 3-phosphate O-acyltransferase (n-C18:0), EC 2.3.1.51
   1-octadecanoyl-sn-glycerol 3-phosphate + Octadecanoyl-ACP (n-C18:0ACP) -> Acyl carrier protein + 1,2-dioctadecanoyl-sn-glycerol 3-phosphate  (cytosol)
   Genes: SEED_fig_6666666_304726_peg_241

69. CDP-diacylglycerol synthetase (n-C18:0), EC 2.7.7.41
   CTP + H+ + 1,2-dioctadecanoyl-sn-glycerol 3-phosphate -> CDP-1,2-dioctadecanoylglycerol + Diphosphate  (cytosol)
   Genes: SEED_fig_6666666_304726_peg_3014

70. Phosphatidylglycerol synthase (n-C18:0), EC 2.7.8.5
   CDP-1,2-dioctadecanoylglycerol + Glycerol 3-phosphate -> CMP + H+ + Phosphatidylglycerophosphate (dioctadecanoyl, n-C18:0)  (cytosol)
   Genes: SEED_fig_6666666_304726_peg_3751

71. Phosphatidylglycerol phosphate phosphatase (n-C18:0), EC 3.1.3.27
   H2O + Phosphatidylglycerophosphate (dioctadecanoyl, n-C18:0) -> Phosphatidylglycerol (dioctadecanoyl, n-C18:0) + Phosphate  (cytosol)
   Genes: SEED_fig_6666666_304726_peg_4998 or SEED_fig_6666666_304726_peg_801

72. Phosphatidylserine syntase (n-C18:0), EC 2.7.8.8
   CDP-1,2-dioctadecanoylglycerol + L-Serine -> CMP + H+ + Phosphatidylserine (dioctadecanoyl, n-C18:0)  (cytosol)
   Genes: SEED_fig_6666666_304726_peg_2594

73. Phosphatidylserine decarboxylase (n-C18:0), EC 4.1.1.65
   H+ + Phosphatidylserine (dioctadecanoyl, n-C18:0) -> CO2 + Phosphatidylethanolamine (dioctadecanoyl, n-C18:0)  (cytosol)
   Genes: SEED_fig_6666666_304726_peg_2120

74. Phosphatidate phosphatase (n-C18:0)
   H2O + 1,2-dioctadecanoyl-sn-glycerol 3-phosphate -> 1,2-Diacyl-sn-glycerol (dioctadecanoyl, n-C18:0) + Phosphate  (cytosol)
   Genes: SEED_fig_6666666_304726_peg_801

75. Diacylglycerol kinase (n-C18:0)
   1,2-Diacyl-sn-glycerol (dioctadecanoyl, n-C18:0) + ATP -> ADP + H+ + 1,2-dioctadecanoyl-sn-glycerol 3-phosphate  (cytosol)
   Genes: SEED_fig_6666666_304726_peg_1135

76. Acylphosphatase (C18:0)
   H2O + Octadecanoyl-phosphate (n-C18:0) -> 2 H+ + Octadecanoate (n-C18:0) + Phosphate  (cytosol)
   Genes: SEED_fig_6666666_304726_peg_4338

77. 2-acyl-glycerophospho-ethanolamine acyltransferase (n-C18:0), EC 2.3.1.40
   2-Acyl-sn-glycero-3-phosphoethanolamine (n-C18:0) + ATP + Octadecanoate (n-C18:0) -> AMP + Phosphatidylethanolamine (dioctadecanoyl, n-C18:0) + Diphosphate  (cytosol)
   Genes: SEED_fig_6666666_304726_peg_3044

78. 2-acyl-glycerophospho-glycerol acyltransferase (n-C18:0)
   2-Acyl-sn-glycero-3-phosphoglycerol (n-C18:0) + ATP + Octadecanoate (n-C18:0) -> AMP + Phosphatidylglycerol (dioctadecanoyl, n-C18:0) + Diphosphate  (cytosol)
   Genes: SEED_fig_6666666_304726_peg_3044

79. Acyl-(acyl carrier protein):phosphate acyltransferase (C18:1)
   H+ + Cis-octadec-11-enoyl-[acyl-carrier protein] (n-C18:1) + Phosphate -> Acyl carrier protein + Octadecanoyl-phosphate (n-C18:1)  (cytosol)
   Genes: SEED_fig_6666666_304726_peg_2495 or (SEED_fig_6666666_304726_peg_2495 and SEED_fig_6666666_304726_peg_2499)

80. Acyl-phosphate:glycerol-3-phosphate acyltransferase (C18:1)
   Glycerol 3-phosphate + Octadecanoyl-phosphate (n-C18:1) -> 1-octadec-11-enoyl-sn-glycerol 3-phosphate + H+ + Phosphate  (cytosol)
   Genes: SEED_fig_6666666_304726_peg_2031

81. 1-octadec-7-enoyl-sn-glycerol 3-phosphate O-acyltransferase (n-C18:1), EC 2.3.1.51
   1-octadec-11-enoyl-sn-glycerol 3-phosphate + Cis-octadec-11-enoyl-[acyl-carrier protein] (n-C18:1) -> Acyl carrier protein + 1,2-dioctadec-11-enoyl-sn-glycerol 3-phosphate  (cytosol)
   Genes: SEED_fig_6666666_304726_peg_241

82. CDP-diacylglycerol synthetase (n-C18:1), EC 2.7.7.41
   CTP + H+ + 1,2-dioctadec-11-enoyl-sn-glycerol 3-phosphate -> CDP-1,2-dioctadec-11-enoylglycerol + Diphosphate  (cytosol)
   Genes: SEED_fig_6666666_304726_peg_3014

83. Phosphatidylglycerol synthase (n-C18:1), EC 2.7.8.5
   CDP-1,2-dioctadec-11-enoylglycerol + Glycerol 3-phosphate -> CMP + H+ + Phosphatidylglycerophosphate (dioctadec-11-enoyl, n-C18:1)  (cytosol)
   Genes: SEED_fig_6666666_304726_peg_3751

84. Phosphatidylglycerol phosphate phosphatase (n-C18:1), EC 3.1.3.27
   H2O + Phosphatidylglycerophosphate (dioctadec-11-enoyl, n-C18:1) -> Phosphatidylglycerol (dioctadec-11-enoyl, n-C18:1) + Phosphate  (cytosol)
   Genes: SEED_fig_6666666_304726_peg_4998 or SEED_fig_6666666_304726_peg_801

85. Phosphatidylserine syntase (n-C18:1), EC 2.7.8.8
   CDP-1,2-dioctadec-11-enoylglycerol + L-Serine -> CMP + H+ + Phosphatidylserine (dioctadec-11-enoyl, n-C18:1)  (cytosol)
   Genes: SEED_fig_6666666_304726_peg_2594

86. Phosphatidylserine decarboxylase (n-C18:1), EC 4.1.1.65
   H+ + Phosphatidylserine (dioctadec-11-enoyl, n-C18:1) -> CO2 + Phosphatidylethanolamine (dioctadec-11-enoyl, n-C18:1)  (cytosol)
   Genes: SEED_fig_6666666_304726_peg_2120

87. Phosphatidate phosphatase (n-C18:1)
   H2O + 1,2-dioctadec-11-enoyl-sn-glycerol 3-phosphate -> 1,2-Diacyl-sn-glycerol (dioctadec-11-enoyl, n-C18:1) + Phosphate  (cytosol)
   Genes: SEED_fig_6666666_304726_peg_801

88. Diacylglycerol kinase (n-C18:1)
   1,2-Diacyl-sn-glycerol (dioctadec-11-enoyl, n-C18:1) + ATP -> ADP + H+ + 1,2-dioctadec-11-enoyl-sn-glycerol 3-phosphate  (cytosol)
   Genes: SEED_fig_6666666_304726_peg_1135

89. Acylphosphatase (C18:1)
   H2O + Octadecanoyl-phosphate (n-C18:1) -> 2 H+ + Octadecenoate (n-C18:1) + Phosphate  (cytosol)
   Genes: SEED_fig_6666666_304726_peg_4338

90. 2-acyl-glycerophospho-ethanolamine acyltransferase (n-C18:1)
   2-Acyl-sn-glycero-3-phosphoethanolamine (n-C18:1) + ATP + Octadecenoate (n-C18:1) -> AMP + Phosphatidylethanolamine (dioctadec-11-enoyl, n-C18:1) + Diphosphate  (cytosol)
   Genes: SEED_fig_6666666_304726_peg_3044

91. 2-acyl-glycerophospho-glycerol acyltransferase (n-C18:1)
   2-Acyl-sn-glycero-3-phosphoglycerol (n-C18:1) + ATP + Octadecenoate (n-C18:1) -> AMP + Phosphatidylglycerol (dioctadec-11-enoyl, n-C18:1) + Diphosphate  (cytosol)
   Genes: SEED_fig_6666666_304726_peg_3044

92. Glycerol-3-phosphate dehydrogenase (NADP), EC 1.1.1.94
   Dihydroxyacetone phosphate + H+ + NADPH -> Glycerol 3-phosphate + NADP+  (cytosol)
   Genes: SEED_fig_6666666_304726_peg_3837

93. Glycerol-3-phosphate acyltransferase (C12:0), EC 2.3.1.15
   Dodecanoyl-ACP (n-C12:0ACP) + Glycerol 3-phosphate -> 1-dodecanoyl-sn-glycerol 3-phosphate + Acyl carrier protein  (cytosol)
   Genes: SEED_fig_6666666_304726_peg_2499 or SEED_fig_6666666_304726_peg_659 or (SEED_fig_6666666_304726_peg_2499 and SEED_fig_6666666_304726_peg_659)

94. Glycerol-3-phosphate acyltransferase (C14:0), EC 2.3.1.15
   Glycerol 3-phosphate + Myristoyl-ACP (n-C14:0ACP) -> 1-tetradecanoyl-sn-glycerol 3-phosphate + Acyl carrier protein  (cytosol)
   Genes: SEED_fig_6666666_304726_peg_2499 or SEED_fig_6666666_304726_peg_659 or (SEED_fig_6666666_304726_peg_2499 and SEED_fig_6666666_304726_peg_659)

95. Glycerol-3-phosphate acyltransferase (C14:1), EC 2.3.1.15
   Glycerol 3-phosphate + Cis-tetradec-7-enoyl-[acyl-carrier protein] (n-C14:1) -> 1-tetradec-7-enoyl-sn-glycerol 3-phosphate + Acyl carrier protein  (cytosol)
   Genes: SEED_fig_6666666_304726_peg_2499 or SEED_fig_6666666_304726_peg_659 or (SEED_fig_6666666_304726_peg_2499 and SEED_fig_6666666_304726_peg_659)

96. Glycerol-3-phosphate acyltransferase (C16:0), EC 2.3.1.15
   Glycerol 3-phosphate + Palmitoyl-ACP (n-C16:0ACP) -> 1-hexadecanoyl-sn-glycerol 3-phosphate + Acyl carrier protein  (cytosol)
   Genes: SEED_fig_6666666_304726_peg_2499 or SEED_fig_6666666_304726_peg_659 or (SEED_fig_6666666_304726_peg_2499 and SEED_fig_6666666_304726_peg_659)

97. Glycerol-3-phosphate acyltransferase (C16:1), EC 2.3.1.15
   Glycerol 3-phosphate + Cis-hexadec-9-enoyl-[acyl-carrier protein] (n-C16:1) -> 1-hexadec-9-enoyl-sn-glycerol 3-phosphate + Acyl carrier protein  (cytosol)
   Genes: SEED_fig_6666666_304726_peg_2499 or SEED_fig_6666666_304726_peg_659 or (SEED_fig_6666666_304726_peg_2499 and SEED_fig_6666666_304726_peg_659)

98. Glycerol-3-phosphate acyltransferase (C18:0), EC 2.3.1.15
   Glycerol 3-phosphate + Octadecanoyl-ACP (n-C18:0ACP) -> 1-octadecanoyl-sn-glycerol 3-phosphate + Acyl carrier protein  (cytosol)
   Genes: SEED_fig_6666666_304726_peg_2499 or SEED_fig_6666666_304726_peg_659 or (SEED_fig_6666666_304726_peg_2499 and SEED_fig_6666666_304726_peg_659)

99. Glycerol-3-phosphate acyltransferase (C18:1), EC 2.3.1.15
   Glycerol 3-phosphate + Cis-octadec-11-enoyl-[acyl-carrier protein] (n-C18:1) -> 1-octadec-11-enoyl-sn-glycerol 3-phosphate + Acyl carrier protein  (cytosol)
   Genes: SEED_fig_6666666_304726_peg_2499 or SEED_fig_6666666_304726_peg_659 or (SEED_fig_6666666_304726_peg_2499 and SEED_fig_6666666_304726_peg_659)

Subsystem: Glycerophospholipid metabolism